Transport reactions in Homo sapiens (part 9 of 23)
Subsystem of blankName (saracardoso/Metabolic_Models), a genome-scale metabolic model of Homo sapiens. It holds 4034 reactions and 586 genes.

1168. MAR05670
   leucine [cytosol] + Na+ [extracellular] + tryptophan [extracellular] → leucine [extracellular] + Na+ [cytosol] + tryptophan [cytosol]
   Genes: SLC7A6 or SLC7A5
   Evidence: PMID 14770309, 14770310
   MetaNetX MNXR105682 Closed in the default model.

1169. MAR05736
   isoleucine [cytosol] + leucine [extracellular] + Na+ [extracellular] → isoleucine [extracellular] + leucine [cytosol] + Na+ [cytosol]
   Genes: SLC7A6
   Evidence: PMID 14770309, 14770310
   MetaNetX MNXR105743 Closed in the default model.

1170. MAR05902
   isoleucine [extracellular] + lysine [cytosol] + Na+ [extracellular] → isoleucine [cytosol] + lysine [extracellular] + Na+ [cytosol]
   Genes: SLC7A6
   Evidence: PMID 14770309, 14770310
   MetaNetX MNXR105898 Closed in the default model.

1171. MAR05706
   isoleucine [cytosol] + Na+ [extracellular] + tyrosine [extracellular] → isoleucine [extracellular] + Na+ [cytosol] + tyrosine [cytosol]
   Genes: SLC7A6
   Evidence: PMID 14770309, 14770310
   MetaNetX MNXR105718 Closed in the default model.

1172. MAR05904
   isoleucine [extracellular] + Na+ [extracellular] + ornithine [cytosol] → isoleucine [cytosol] + Na+ [cytosol] + ornithine [extracellular]
   Genes: SLC7A6
   Evidence: PMID 14770309, 14770310
   MetaNetX MNXR105900 Closed in the default model.

1173. MAR05751
   isoleucine [cytosol] + Na+ [extracellular] + proline [extracellular] → isoleucine [extracellular] + Na+ [cytosol] + proline [cytosol]
   Genes: SLC7A6
   Evidence: PMID 14770309, 14770310
   MetaNetX MNXR105758 Closed in the default model.

1174. MAR09594
   chloride [extracellular] + isoleucine [extracellular] + 2 Na+ [extracellular] → chloride [cytosol] + isoleucine [cytosol] + 2 Na+ [cytosol]
   Genes: SLC6A9 or SLC6A14 Closed in the default model.

1175. MAR05781
   isoleucine [cytosol] + Na+ [extracellular] + valine [extracellular] → isoleucine [extracellular] + Na+ [cytosol] + valine [cytosol]
   Genes: SLC7A6
   Evidence: PMID 14770309, 14770310
   MetaNetX MNXR105783 Closed in the default model.

1176. Iso-Leucine Transport by B0At3
   chloride [extracellular] + isoleucine [extracellular] + Na+ [extracellular] → chloride [cytosol] + isoleucine [cytosol] + Na+ [cytosol]
   Genes: CLTRN and SLC6A18 Closed in the default model.

1177. MAR05796
   isoleucine [cytosol] + Na+ [extracellular] + threonine [extracellular] → isoleucine [extracellular] + Na+ [cytosol] + threonine [cytosol]
   Genes: SLC7A6
   Evidence: PMID 14770309, 14770310
   MetaNetX MNXR105793 Closed in the default model.

1178. MAR05644
   Na+ [extracellular] + serine [extracellular] + threonine [cytosol] → Na+ [cytosol] + serine [cytosol] + threonine [extracellular]
   Genes: SLC7A6 or SLC1A5 or SLC1A4
   Evidence: PMID 14770309, 14770310
   MetaNetX MNXR104349 Closed in the default model.

1179. MAR05508
   serine [cytosol] + valine [extracellular] → serine [extracellular] + valine [cytosol]
   Genes: SLC7A5
   Evidence: PMID 14770309, 14770310
   MetaNetX MNXR105547 Closed in the default model.

1180. MAR05636
   Na+ [extracellular] + serine [extracellular] + tryptophan [cytosol] → Na+ [cytosol] + serine [cytosol] + tryptophan [extracellular]
   Genes: SLC7A6 or SLC7A5
   Evidence: PMID 14770309, 14770310
   MetaNetX MNXR105651 Closed in the default model.

1181. MAR05509
   serine [cytosol] + threonine [extracellular] → serine [extracellular] + threonine [cytosol]
   Genes: SLC7A5
   Evidence: PMID 14770309, 14770310
   MetaNetX MNXR105548 Closed in the default model.

1182. MAR05637
   Na+ [extracellular] + phenylalanine [cytosol] + serine [extracellular] → Na+ [cytosol] + phenylalanine [extracellular] + serine [cytosol]
   Genes: SLC7A6 or SLC7A5
   Evidence: PMID 14770309, 14770310
   MetaNetX MNXR105652 Closed in the default model.

1183. MAR05682
   Na+ [extracellular] + phenylalanine [extracellular] + tryptophan [cytosol] → Na+ [cytosol] + phenylalanine [cytosol] + tryptophan [extracellular]
   Genes: SLC7A6
   Evidence: PMID 14770309, 14770310
   MetaNetX MNXR105694 Closed in the default model.

1184. MAR05533
   phenylalanine [cytosol] + tyrosine [extracellular] → phenylalanine [extracellular] + tyrosine [cytosol]
   Genes: SLC7A5 or ABCA1
   Evidence: PMID 14770309, 14770310
   MetaNetX MNXR104997 Closed in the default model.

1185. MAR05683
   Na+ [extracellular] + phenylalanine [extracellular] + tyrosine [cytosol] → Na+ [cytosol] + phenylalanine [cytosol] + tyrosine [extracellular]
   Genes: SLC7A6
   Evidence: PMID 14770309, 14770310
   MetaNetX MNXR105695 Closed in the default model.

1186. MAR05536
   phenylalanine [cytosol] + proline [extracellular] → phenylalanine [extracellular] + proline [cytosol]
   Genes: SLC7A5 or ABCA1
   Evidence: PMID 14770309, 14770310
   MetaNetX MNXR105571 Closed in the default model.

1187. MAR05685
   leucine [cytosol] + Na+ [extracellular] + phenylalanine [extracellular] → leucine [extracellular] + Na+ [cytosol] + phenylalanine [cytosol]
   Genes: SLC7A6
   Evidence: PMID 14770309, 14770310
   MetaNetX MNXR105697 Closed in the default model.

1188. MAR05874
   leucine [extracellular] + Na+ [extracellular] + ornithine [cytosol] → leucine [cytosol] + Na+ [cytosol] + ornithine [extracellular]
   Genes: SLC7A6
   Evidence: PMID 14770309, 14770310
   MetaNetX MNXR105870 Closed in the default model.

1189. MAR05700
   leucine [cytosol] + Na+ [extracellular] + tyrosine [extracellular] → leucine [extracellular] + Na+ [cytosol] + tyrosine [cytosol]
   Genes: SLC7A6
   Evidence: PMID 14770309, 14770310
   MetaNetX MNXR105712 Closed in the default model.

1190. MAR09595
   chloride [extracellular] + leucine [extracellular] + 2 Na+ [extracellular] → chloride [cytosol] + leucine [cytosol] + 2 Na+ [cytosol]
   Genes: SLC6A9 or SLC6A14 Closed in the default model.

1191. MAR05746
   leucine [cytosol] + Na+ [extracellular] + proline [extracellular] → leucine [extracellular] + Na+ [cytosol] + proline [cytosol]
   Genes: SLC7A6
   Evidence: PMID 14770309, 14770310
   MetaNetX MNXR105753 Closed in the default model.

1192. Leucine Transport by B0At3
   chloride [extracellular] + leucine [extracellular] + Na+ [extracellular] → chloride [cytosol] + leucine [cytosol] + Na+ [cytosol]
   Genes: CLTRN and SLC6A18 Closed in the default model.

1193. MAR05776
   leucine [cytosol] + Na+ [extracellular] + valine [extracellular] → leucine [extracellular] + Na+ [cytosol] + valine [cytosol]
   Genes: SLC7A6
   Evidence: PMID 14770309, 14770310
   MetaNetX MNXR105778 Closed in the default model.

1194. Transport of 3-O-Methyldopa
   leucine [cytosol] + 3-O-methyldopa [extracellular] ⇌ 3-O-methyldopa [cytosol] + leucine [extracellular]
   Evidence: PMID 2095572

1195. Transport of 3-Methoxy-Tyrosine into Mitochondrial
   3-O-methyldopa [cytosol] → 3-O-methyldopa [mitochondria] Closed in the default model.

1196. MAR05673
   Na+ [extracellular] + tryptophan [extracellular] + valine [cytosol] → Na+ [cytosol] + tryptophan [cytosol] + valine [extracellular]
   Genes: SLC7A6 or SLC7A5
   Evidence: PMID 14770309, 14770310
   MetaNetX MNXR105685 Closed in the default model.

1197. MAR05080
   tryptophan [cytosol] → tryptophan [extracellular]
   Genes: (SLC7A8 and SLC3A2) or SLC7A2 or SLC7A5 or SLC16A10 or SLC36A1 or SLC7A1 or SLC43A1 or SLC7A7 or SLC7A3 or SLC43A2
   Evidence: PMID 12930836, 16288981, 911815, 10049700, 10574970, 11389679, 11557028, 11564694, 12824232, 14574404
   MetaNetX MNXR104949 Closed in the default model.

1198. MAR05317
   Na+ [extracellular] + tryptophan [extracellular] → Na+ [cytosol] + tryptophan [cytosol]
   Genes: SLC6A19 or SLC6A14
   MetaNetX MNXR104951 Closed in the default model.

1199. MAR05524
   tryptophan [cytosol] + tyrosine [extracellular] → tryptophan [extracellular] + tyrosine [cytosol]
   Genes: SLC7A5
   Evidence: PMID 14770309, 14770310
   MetaNetX MNXR105562 Closed in the default model.

1200. MAR05527
   proline [cytosol] + tryptophan [extracellular] → proline [extracellular] + tryptophan [cytosol]
   Genes: SLC7A5 or ABCA1
   Evidence: PMID 14770309, 14770310
   MetaNetX MNXR105565 Closed in the default model.

1201. MAR05740
   Na+ [extracellular] + proline [extracellular] + serine [cytosol] → Na+ [cytosol] + proline [cytosol] + serine [extracellular]
   Genes: SLC7A6
   Evidence: PMID 14770309, 14770310
   MetaNetX MNXR105747 Closed in the default model.

1202. MAR05544
   proline [cytosol] + tyrosine [extracellular] → proline [extracellular] + tyrosine [cytosol]
   Genes: SLC7A5
   Evidence: PMID 14770309, 14770310
   MetaNetX MNXR105575 Closed in the default model.

1203. MAR05741
   methionine [cytosol] + Na+ [extracellular] + proline [extracellular] → methionine [extracellular] + Na+ [cytosol] + proline [cytosol]
   Genes: SLC7A6
   Evidence: PMID 14770309, 14770310
   MetaNetX MNXR105748 Closed in the default model.

1204. MAR09597
   chloride [extracellular] + methionine [extracellular] + 2 Na+ [extracellular] → chloride [cytosol] + methionine [cytosol] + 2 Na+ [cytosol]
   Genes: SLC6A9 or SLC6A14 Closed in the default model.

1205. MAR05696
   methionine [cytosol] + Na+ [extracellular] + tyrosine [extracellular] → methionine [extracellular] + Na+ [cytosol] + tyrosine [cytosol]
   Genes: SLC7A6
   Evidence: PMID 14770309, 14770310
   MetaNetX MNXR105708 Closed in the default model.

1206. Transport of Methionine by Y+Lat1 Or Y+Lat2 with Symporter of H
   arginine [cytosol] + H+ [extracellular] + methionine [extracellular] → arginine [extracellular] + H+ [cytosol] + methionine [cytosol]
   Genes: (SLC7A6 and SLC3A2) or (SLC7A7 and SLC3A2)
   Evidence: PMID 11546643, 18195088
   MetaNetX MNXR101494

1207. MAR05771
   methionine [cytosol] + Na+ [extracellular] + valine [extracellular] → methionine [extracellular] + Na+ [cytosol] + valine [cytosol]
   Genes: SLC7A6
   Evidence: PMID 14770309, 14770310
   MetaNetX MNXR105773 Closed in the default model.

1208. Methionine Transport by B0At3
   chloride [extracellular] + methionine [extracellular] + Na+ [extracellular] → chloride [cytosol] + methionine [cytosol] + Na+ [cytosol]
   Genes: CLTRN and SLC6A18 Closed in the default model.

1209. MAR05786
   methionine [cytosol] + Na+ [extracellular] + threonine [extracellular] → methionine [extracellular] + Na+ [cytosol] + threonine [cytosol]
   Genes: SLC7A6
   Evidence: PMID 14770309, 14770310
   MetaNetX MNXR105785 Closed in the default model.

1210. MAR05674
   Na+ [extracellular] + threonine [cytosol] + tryptophan [extracellular] → Na+ [cytosol] + threonine [extracellular] + tryptophan [cytosol]
   Genes: SLC7A6 or SLC7A5
   Evidence: PMID 14770309, 14770310
   MetaNetX MNXR105686 Closed in the default model.

1211. MAR05539
   phenylalanine [cytosol] + threonine [extracellular] → phenylalanine [extracellular] + threonine [cytosol]
   Genes: SLC7A5 or ABCA1
   Evidence: PMID 14770309, 14770310
   MetaNetX MNXR104844 Closed in the default model.

1212. MAR05686
   Na+ [extracellular] + phenylalanine [extracellular] + proline [cytosol] → Na+ [cytosol] + phenylalanine [cytosol] + proline [extracellular]
   Genes: SLC7A6
   Evidence: PMID 14770309, 14770310
   MetaNetX MNXR105698 Closed in the default model.

1213. MAR05538
   phenylalanine [cytosol] + valine [extracellular] → phenylalanine [extracellular] + valine [cytosol]
   Genes: SLC7A5 or ABCA1
   Evidence: PMID 14770309, 14770310
   MetaNetX MNXR105185 Closed in the default model.

1214. MAR05688
   Na+ [extracellular] + phenylalanine [extracellular] + valine [cytosol] → Na+ [cytosol] + phenylalanine [cytosol] + valine [extracellular]
   Genes: SLC7A6
   Evidence: PMID 14770309, 14770310
   MetaNetX MNXR105700 Closed in the default model.

1215. MAR05667
   Na+ [extracellular] + phenylalanine [cytosol] + tryptophan [extracellular] → Na+ [cytosol] + phenylalanine [extracellular] + tryptophan [cytosol]
   Genes: SLC7A6 or SLC7A5
   Evidence: PMID 14770309, 14770310
   MetaNetX MNXR105679 Closed in the default model.

1216. MAR05689
   Na+ [extracellular] + phenylalanine [extracellular] + threonine [cytosol] → Na+ [cytosol] + phenylalanine [cytosol] + threonine [extracellular]
   Genes: SLC7A6
   Evidence: PMID 14770309, 14770310
   MetaNetX MNXR105701 Closed in the default model.

1217. MAR05698
   Na+ [extracellular] + phenylalanine [cytosol] + tyrosine [extracellular] → Na+ [cytosol] + phenylalanine [extracellular] + tyrosine [cytosol]
   Genes: SLC7A6
   Evidence: PMID 14770309, 14770310
   MetaNetX MNXR105710 Closed in the default model.

1218. MAR05859
   Na+ [extracellular] + ornithine [cytosol] + phenylalanine [extracellular] → Na+ [cytosol] + ornithine [extracellular] + phenylalanine [cytosol]
   Genes: SLC7A6
   Evidence: PMID 14770309, 14770310
   MetaNetX MNXR105855 Closed in the default model.

1219. MAR05940
   alanine [cytosol] + ornithine [extracellular] → alanine [extracellular] + ornithine [cytosol]
   Genes: SLC7A9 and SLC7A6 and SLC3A1
   Evidence: PMID 14770309, 14770310 Closed in the default model.

1220. MAR05854
   Na+ [extracellular] + ornithine [cytosol] + tryptophan [extracellular] → Na+ [cytosol] + ornithine [extracellular] + tryptophan [cytosol]
   Genes: SLC7A6
   Evidence: PMID 14770309, 14770310
   MetaNetX MNXR105850 Closed in the default model.

1221. MAR05941
   glutamine [cytosol] + ornithine [extracellular] → glutamine [extracellular] + ornithine [cytosol]
   Genes: SLC7A9 and SLC7A6 and SLC3A1
   Evidence: PMID 14770309, 14770310
   MetaNetX MNXR105936 Closed in the default model.

1222. MAR05864
   Na+ [extracellular] + ornithine [cytosol] + tyrosine [extracellular] → Na+ [cytosol] + ornithine [extracellular] + tyrosine [cytosol]
   Genes: SLC7A6
   Evidence: PMID 14770309, 14770310
   MetaNetX MNXR105860 Closed in the default model.

1223. MAR05942
   ornithine [extracellular] + serine [cytosol] → ornithine [cytosol] + serine [extracellular]
   Genes: SLC7A9 and SLC7A6 and SLC3A1
   Evidence: PMID 14770309, 14770310
   MetaNetX MNXR105937 Closed in the default model.

1224. MAR05879
   Na+ [extracellular] + ornithine [cytosol] + proline [extracellular] → Na+ [cytosol] + ornithine [extracellular] + proline [cytosol]
   Genes: SLC7A6
   Evidence: PMID 14770309, 14770310
   MetaNetX MNXR105875 Closed in the default model.

1225. MAR05943
   methionine [cytosol] + ornithine [extracellular] → methionine [extracellular] + ornithine [cytosol]
   Genes: SLC7A9 and SLC7A6 and SLC3A1
   Evidence: PMID 14770309, 14770310
   MetaNetX MNXR105938 Closed in the default model.

1226. MAR05889
   Na+ [extracellular] + ornithine [cytosol] + valine [extracellular] → Na+ [cytosol] + ornithine [extracellular] + valine [cytosol]
   Genes: SLC7A6
   Evidence: PMID 14770309, 14770310
   MetaNetX MNXR105885 Closed in the default model.

1227. MAR05944
   ornithine [extracellular] + tryptophan [cytosol] → ornithine [cytosol] + tryptophan [extracellular]
   Genes: SLC7A9 and SLC7A6 and SLC3A1
   Evidence: PMID 14770309, 14770310
   MetaNetX MNXR105939 Closed in the default model.

1228. MAR05894
   Na+ [extracellular] + ornithine [cytosol] + threonine [extracellular] → Na+ [cytosol] + ornithine [extracellular] + threonine [cytosol]
   Genes: SLC7A6
   Evidence: PMID 14770309, 14770310
   MetaNetX MNXR105890 Closed in the default model.

1229. MAR05945
   ornithine [extracellular] + phenylalanine [cytosol] → ornithine [cytosol] + phenylalanine [extracellular]
   Genes: SLC7A9 and SLC7A6 and SLC3A1
   Evidence: PMID 14770309, 14770310
   MetaNetX MNXR105940 Closed in the default model.

1230. MAR06301
   lysine [mitochondria] + ornithine [cytosol] + H+ [inner mitochondria] → H+ [mitochondria] + lysine [cytosol] + ornithine [mitochondria]
   Genes: SLC25A15 or SLC25A2
   Evidence: PMID 14598172
   MetaNetX MNXR106276 Closed in the default model.

1231. MAR05877
   lysine [cytosol] + Na+ [extracellular] + proline [extracellular] → lysine [extracellular] + Na+ [cytosol] + proline [cytosol]
   Genes: SLC7A6
   Evidence: PMID 14770309, 14770310
   MetaNetX MNXR105873 Closed in the default model.

1232. MAR05913
   lysine [extracellular] + phenylalanine [cytosol] → lysine [cytosol] + phenylalanine [extracellular]
   Genes: SLC7A9 and SLC7A6 and SLC3A1
   Evidence: PMID 14770309, 14770310
   MetaNetX MNXR105909 Closed in the default model.

1233. MAR05887
   lysine [cytosol] + Na+ [extracellular] + valine [extracellular] → lysine [extracellular] + Na+ [cytosol] + valine [cytosol]
   Genes: SLC7A6
   Evidence: PMID 14770309, 14770310
   MetaNetX MNXR105883 Closed in the default model.

1234. MAR05914
   lysine [extracellular] + tyrosine [cytosol] → lysine [cytosol] + tyrosine [extracellular]
   Genes: SLC7A9 and SLC7A6 and SLC3A1
   Evidence: PMID 14770309, 14770310
   MetaNetX MNXR105910 Closed in the default model.

1235. MAR05892
   lysine [cytosol] + Na+ [extracellular] + threonine [extracellular] → lysine [extracellular] + Na+ [cytosol] + threonine [cytosol]
   Genes: SLC7A6
   Evidence: PMID 14770309, 14770310
   MetaNetX MNXR105888 Closed in the default model.

1236. MAR05915
   cysteine [cytosol] + lysine [extracellular] → cysteine [extracellular] + lysine [cytosol]
   Genes: SLC7A9 and SLC7A6 and SLC3A1
   Evidence: PMID 14770309, 14770310
   MetaNetX MNXR105911 Closed in the default model.

1237. MAR06302
   lysine [cytosol] + ornithine [mitochondria] + H+ [inner mitochondria] → H+ [mitochondria] + lysine [mitochondria] + ornithine [cytosol]
   Genes: SLC25A15 or SLC25A2
   Evidence: PMID 14598172
   MetaNetX MNXR106282 Closed in the default model.

1238. MAR06321
   H+ [cytosol] + lysine [mitochondria] → H+ [mitochondria] + lysine [cytosol]
   Genes: SLC25A15 or SLC25A2
   Evidence: PMID 14598172, 8132483
   MetaNetX MNXR101267 Closed in the default model.

1239. MAR08016
   lysine [cytosol] → lysine [peroxisome]
   MetaNetX MNXR101269

1240. MAR08918
   lysine [cytosol] ⇌ lysine [nucleus]
   MetaNetX MNXR101269

1241. MAR05916
   leucine [cytosol] + lysine [extracellular] → leucine [extracellular] + lysine [cytosol]
   Genes: SLC7A9 and SLC7A6 and SLC3A1
   Evidence: PMID 14770309, 14770310
   MetaNetX MNXR105912 Closed in the default model.

1242. MAR05917
   lysine [extracellular] + proline [cytosol] → lysine [cytosol] + proline [extracellular]
   Genes: SLC7A9 and SLC7A6 and SLC3A1
   Evidence: PMID 14770309, 14770310
   MetaNetX MNXR105913 Closed in the default model.

1243. MAR05742
   Na+ [extracellular] + proline [extracellular] + tryptophan [cytosol] → Na+ [cytosol] + proline [cytosol] + tryptophan [extracellular]
   Genes: SLC7A6
   Evidence: PMID 14770309, 14770310
   MetaNetX MNXR105749 Closed in the default model.

1244. MAR05564
   proline [cytosol] + valine [extracellular] → proline [extracellular] + valine [cytosol]
   Genes: SLC7A5
   Evidence: PMID 14770309, 14770310
   MetaNetX MNXR105593 Closed in the default model.

1245. MAR05743
   Na+ [extracellular] + phenylalanine [cytosol] + proline [extracellular] → Na+ [cytosol] + phenylalanine [extracellular] + proline [cytosol]
   Genes: SLC7A6
   Evidence: PMID 14770309, 14770310
   MetaNetX MNXR105750 Closed in the default model.

1246. Transport of L-Phenylalanine by Atb0 Transporter
   chloride [extracellular] + 2 Na+ [extracellular] + phenylalanine [extracellular] → chloride [cytosol] + 2 Na+ [cytosol] + phenylalanine [cytosol]
   Genes: SLC6A14
   Evidence: PMID 18195088
   MetaNetX MNXR102623 Closed in the default model.

1247. MAR05773
   Na+ [extracellular] + phenylalanine [cytosol] + valine [extracellular] → Na+ [cytosol] + phenylalanine [extracellular] + valine [cytosol]
   Genes: SLC7A6
   Evidence: PMID 14770309, 14770310
   MetaNetX MNXR105775 Closed in the default model.

1248. Transport of Phenylalanine by Y+Lat1 Or Y+Lat2 with Symport of H
   arginine [cytosol] + H+ [extracellular] + phenylalanine [extracellular] → arginine [extracellular] + H+ [cytosol] + phenylalanine [cytosol]
   Genes: (SLC7A6 and SLC3A2) or (SLC7A7 and SLC3A2)
   Evidence: PMID 11546643, 18195088
   MetaNetX MNXR102638

1249. MAR05788
   Na+ [extracellular] + phenylalanine [cytosol] + threonine [extracellular] → Na+ [cytosol] + phenylalanine [extracellular] + threonine [cytosol]
   Genes: SLC7A6
   Evidence: PMID 14770309, 14770310
   MetaNetX MNXR105787 Closed in the default model.

1250. Phenylalanine Transport by B0At3
   chloride [extracellular] + Na+ [extracellular] + phenylalanine [extracellular] → chloride [cytosol] + Na+ [cytosol] + phenylalanine [cytosol]
   Genes: CLTRN and SLC6A18 Closed in the default model.

1251. MAR05115
   phenylalanine [cytosol] + H+ [inner mitochondria] → H+ [mitochondria] + phenylalanine [mitochondria]
   MetaNetX MNXR102635

1252. MAR05116
   phenylalanine [mitochondria] + H+ [inner mitochondria] → H+ [mitochondria] + phenylalanine [cytosol]
   MetaNetX MNXR105473 Closed in the default model.

1253. Transport of L-Kynurenine
   phenylalanine [cytosol] + kynurenine [extracellular] → kynurenine [cytosol] + phenylalanine [extracellular]
   Genes: SLC7A8 Closed in the default model.

1254. Transport of L-Kynurenine
   kynurenine [extracellular] ⇌ kynurenine [cytosol]
   Genes: SLC43A1 or SLC43A2

1255. Transport of Methyl-Histidine by System L Transport (Lat2), EC 3.1.1.4
   phenylalanine [cytosol] + 3-Methylhistidine [extracellular] → phenylalanine [extracellular] + 3-Methylhistidine [cytosol]
   Evidence: PMID 2506342 Closed in the default model.

1256. Transport of Methyl-Histidine by System N Transport, EC 3.1.1.4
   Na+ [cytosol] + 3-Methylhistidine [cytosol] ⇌ Na+ [extracellular] + 3-Methylhistidine [extracellular]
   Evidence: PMID 2506342

1257. Transport of Methyl-Histidine by System L Transport (Lat1), EC 3.1.1.4
   leucine [cytosol] + 3-Methylhistidine [extracellular] → leucine [extracellular] + 3-Methylhistidine [cytosol]
   Evidence: PMID 2506342 Closed in the default model.

1258. MAR05704
   Na+ [extracellular] + threonine [cytosol] + tyrosine [extracellular] → Na+ [cytosol] + threonine [extracellular] + tyrosine [cytosol]
   Genes: SLC7A6
   Evidence: PMID 14770309, 14770310
   MetaNetX MNXR105716 Closed in the default model.

1259. MAR05565
   proline [cytosol] + threonine [extracellular] → proline [extracellular] + threonine [cytosol]
   Genes: SLC7A5
   Evidence: PMID 14770309, 14770310
   MetaNetX MNXR105594 Closed in the default model.

1260. MAR05744
   Na+ [extracellular] + proline [extracellular] + tyrosine [cytosol] → Na+ [cytosol] + proline [cytosol] + tyrosine [extracellular]
   Genes: SLC7A6
   Evidence: PMID 14770309, 14770310
   MetaNetX MNXR105751 Closed in the default model.

1261. MAR05641
   Na+ [extracellular] + proline [cytosol] + serine [extracellular] → Na+ [cytosol] + proline [extracellular] + serine [cytosol]
   Genes: SLC7A6 or SLC7A5
   Evidence: PMID 14770309, 14770310
   MetaNetX MNXR105655 Closed in the default model.

1262. MAR05748
   Na+ [extracellular] + proline [extracellular] + valine [cytosol] → Na+ [cytosol] + proline [cytosol] + valine [extracellular]
   Genes: SLC7A6
   Evidence: PMID 14770309, 14770310
   MetaNetX MNXR105755 Closed in the default model.

1263. MAR05671
   Na+ [extracellular] + proline [cytosol] + tryptophan [extracellular] → Na+ [cytosol] + proline [extracellular] + tryptophan [cytosol]
   Genes: SLC7A6 or SLC7A5
   Evidence: PMID 14770309, 14770310
   MetaNetX MNXR105683 Closed in the default model.

1264. MAR05749
   Na+ [extracellular] + proline [extracellular] + threonine [cytosol] → Na+ [cytosol] + proline [cytosol] + threonine [extracellular]
   Genes: SLC7A6
   Evidence: PMID 14770309, 14770310
   MetaNetX MNXR105756 Closed in the default model.

1265. MAR05701
   Na+ [extracellular] + proline [cytosol] + tyrosine [extracellular] → Na+ [cytosol] + proline [extracellular] + tyrosine [cytosol]
   Genes: SLC7A6
   Evidence: PMID 14770309, 14770310
   MetaNetX MNXR105713 Closed in the default model.

1266. MAR06373
   H+ [extracellular] + proline [extracellular] → H+ [cytosol] + proline [cytosol]
   Genes: SLC36A1 or SLC36A4 or SLC36A3 or SLC36A2
   Evidence: PMID 12748860
   MetaNetX MNXR103211 Closed in the default model.

1267. MAR05777
   Na+ [extracellular] + proline [cytosol] + valine [extracellular] → Na+ [cytosol] + proline [extracellular] + valine [cytosol]
   Genes: SLC7A6
   Evidence: PMID 14770309, 14770310
   MetaNetX MNXR105779 Closed in the default model.

1268. MAR08938
   2 Na+ [extracellular] + proline [extracellular] → 2 Na+ [cytosol] + proline [cytosol]
   Genes: SLC6A7 Closed in the default model.

1269. MAR05792
   Na+ [extracellular] + proline [cytosol] + threonine [extracellular] → Na+ [cytosol] + proline [extracellular] + threonine [cytosol]
   Genes: SLC7A6
   Evidence: PMID 14770309, 14770310
   MetaNetX MNXR105790 Closed in the default model.

1270. MAR09617
   chloride [extracellular] + Na+ [extracellular] + proline [extracellular] → chloride [cytosol] + Na+ [cytosol] + proline [cytosol]
   Genes: SLC6A7 Closed in the default model.

1271. MAR05949
   ornithine [extracellular] + proline [cytosol] → ornithine [cytosol] + proline [extracellular]
   Genes: SLC7A9 and SLC7A6 and SLC3A1
   Evidence: PMID 14770309, 14770310
   MetaNetX MNXR105943 Closed in the default model.

1272. Transport of L-Proline by the Apical Imino Amino Acid Transporters
   chloride [extracellular] + 2 Na+ [extracellular] + proline [extracellular] → chloride [cytosol] + 2 Na+ [cytosol] + proline [cytosol]
   Genes: CLTRN and SLC6A20
   Evidence: PMID 19657969, 15632147, 18195088, 18400692
   MetaNetX MNXR103192 Closed in the default model.

1273. MAR04963
   glutamate [mitochondria] + proline [cytosol] → glutamate [cytosol] + proline [mitochondria]
   Evidence: PMID 11004451, 8898903
   MetaNetX MNXR105403 Closed in the default model.

1274. MAR04931
   cystine [extracellular] + glutamate [cytosol] → cystine [cytosol] + glutamate [extracellular]
   Genes: SLC7A11 and SLC3A2
   Evidence: PMID 14770309, 14770310
   MetaNetX MNXR97013

1275. MAR04932
   glutamate [extracellular] + H+ [extracellular] + K+ [cytosol] + 3 Na+ [extracellular] → glutamate [cytosol] + H+ [cytosol] + K+ [extracellular] + 3 Na+ [cytosol]
   Genes: SLC1A3 or SLC1A6 or SLC1A1 or SLC1A2 or SLC1A7
   Evidence: PMID 14530974
   MetaNetX MNXR100302 Closed in the default model.

1276. MAR05332
   ATP [cytosol] + glutamate [cytosol] + H2O [cytosol] → ADP [cytosol] + glutamate [extracellular] + H+ [cytosol] + Pi [cytosol]
   Genes: SLC17A6 or SLC17A7 or SLC17A8
   MetaNetX MNXR100297 Closed in the default model.

1277. MAR05330
   glutamate [extracellular] + Na+ [extracellular] → glutamate [cytosol] + Na+ [cytosol]
   Genes: SLC1A3 or SLC1A6 or SLC1A1 or SLC1A2 or SLC1A7 or SLC6A19 or SLC25A20
   Evidence: PMID 10823827
   MetaNetX MNXR100285 Closed in the default model.

1278. MAR03825
   aspartate [mitochondria] + glutamate [cytosol] + H+ [inner mitochondria] → aspartate [cytosol] + glutamate [mitochondria] + H+ [mitochondria]
   Genes: SLC25A13 or SLC25A12
   Evidence: PMID 14598172, 18406340
   MetaNetX MNXR96084 Closed in the default model.

1279. MAR09737
   aspartate [cytosol] → aspartate [extracellular] Closed in the default model.

1280. MAR05328
   aspartate [extracellular] + Na+ [extracellular] → aspartate [cytosol] + Na+ [cytosol]
   Genes: SLC1A3 or SLC1A6 or SLC1A1 or SLC1A2 or SLC25A20
   Evidence: PMID 10823827
   MetaNetX MNXR96086

1281. MAR05447
   aspartate [extracellular] + H+ [extracellular] + K+ [cytosol] + 3 Na+ [extracellular] → aspartate [cytosol] + H+ [cytosol] + K+ [extracellular] + 3 Na+ [cytosol]
   Genes: SLC1A3 or SLC1A6 or SLC1A1 or SLC1A2 or SLC1A7
   Evidence: PMID 14530974
   MetaNetX MNXR96108 Closed in the default model.

1282. Aspartate Intake by System Asct-1 Transporter
   aspartate [extracellular] + Na+ [extracellular] + proline [cytosol] → aspartate [cytosol] + Na+ [cytosol] + proline [extracellular]
   Genes: SLC1A4
   Evidence: PMID 14502423, 11824937
   MetaNetX MNXR96096 Closed in the default model.

1283. MAR03864
   3-sulfinoalanine [mitochondria] + glutamate [cytosol] + H+ [inner mitochondria] → 3-sulfinoalanine [cytosol] + glutamate [mitochondria] + H+ [mitochondria]
   Genes: SLC25A13 or SLC25A12 Closed in the default model.

1284. MAR03863
   3-sulfinoalanine [cytosol] + aspartate [mitochondria] → 3-sulfinoalanine [mitochondria] + aspartate [cytosol]
   Genes: SLC25A13 or SLC25A12
   MetaNetX MNXR94977 Closed in the default model.

1285. MAR05122
   glutamate [cytosol] + H+ [cytosol] → glutamate [mitochondria] + H+ [mitochondria]
   Genes: SLC25A22 or SLC25A18
   Evidence: PMID 14598172, 8132483
   MetaNetX MNXR100300

1286. MAR08888
   glutamate [cytosol] → glutamate [endoplasmic reticulum]
   MetaNetX MNXR100301 Closed in the default model.

1287. Orotate-Glutamate Antiport, EC 3.1.1.31
   glutamate [cytosol] + orotate [extracellular] → glutamate [extracellular] + orotate [cytosol]
   Genes: SLC22A7
   MetaNetX MNXR102228 Closed in the default model.

1288. Glutamate Intake by System Asct-1 Transporter
   glutamate [extracellular] + Na+ [extracellular] + proline [cytosol] → glutamate [cytosol] + Na+ [cytosol] + proline [extracellular]
   Genes: SLC1A4
   Evidence: PMID 14502423, 11824937
   MetaNetX MNXR100286 Closed in the default model.

1289. Glutamate Transport by B0At3
   chloride [extracellular] + glutamate [extracellular] + Na+ [extracellular] → chloride [cytosol] + glutamate [cytosol] + Na+ [cytosol]
   Genes: CLTRN and SLC6A18 Closed in the default model.

1290. MAR04875
   orotate [cytosol] ⇌ orotate [extracellular]
   Evidence: PMID 7419607
   MetaNetX MNXR102230

1291. Orotate Transporter
   H+ [extracellular] + orotate [extracellular] → H+ [cytosol] + orotate [cytosol]
   Evidence: PMID 21749716
   MetaNetX MNXR102227 Closed in the default model.

1292. MAR05126
   proline [mitochondria] + H+ [inner mitochondria] → H+ [mitochondria] + proline [cytosol]
   MetaNetX MNXR103213 Closed in the default model.

1293. MAR05125
   proline [cytosol] + H+ [inner mitochondria] → H+ [mitochondria] + proline [mitochondria]
   Evidence: PMID 11004451
   MetaNetX MNXR103213 Closed in the default model.

1294. Transport of L-Proline, Mitochondrial, EC 1.5.99.8
   proline [cytosol] → proline [mitochondria]
   MetaNetX MNXR103213 Closed in the default model.

1295. MAR05779
   Na+ [extracellular] + threonine [cytosol] + valine [extracellular] → Na+ [cytosol] + threonine [extracellular] + valine [cytosol]
   Genes: SLC7A6
   Evidence: PMID 14770309, 14770310
   MetaNetX MNXR105781 Closed in the default model.

1296. MAR05785
   Na+ [extracellular] + serine [cytosol] + threonine [extracellular] → Na+ [cytosol] + serine [extracellular] + threonine [cytosol]
   Genes: SLC7A6 or SLC1A5 or SLC1A4
   Evidence: PMID 14770309, 14770310
   MetaNetX MNXR104847 Closed in the default model.

1297. MAR05638
   Na+ [extracellular] + serine [extracellular] + tyrosine [cytosol] → Na+ [cytosol] + serine [cytosol] + tyrosine [extracellular]
   Genes: SLC7A6 or SLC7A5
   Evidence: PMID 14770309, 14770310
   MetaNetX MNXR105653 Closed in the default model.

1298. MAR05665
   Na+ [extracellular] + serine [cytosol] + tryptophan [extracellular] → Na+ [cytosol] + serine [extracellular] + tryptophan [cytosol]
   Genes: SLC7A6 or SLC7A5
   Evidence: PMID 14770309, 14770310
   MetaNetX MNXR105677 Closed in the default model.

1299. MAR06374
   H+ [extracellular] + serine [extracellular] → H+ [cytosol] + serine [cytosol]
   Genes: SLC36A1 or SLC36A4 or SLC36A3 or SLC36A2
   Evidence: PMID 12748860
   MetaNetX MNXR104352 Closed in the default model.

1300. MAR05695
   Na+ [extracellular] + serine [cytosol] + tyrosine [extracellular] → Na+ [cytosol] + serine [extracellular] + tyrosine [cytosol]
   Genes: SLC7A6
   Evidence: PMID 14770309, 14770310
   MetaNetX MNXR105707 Closed in the default model.

1301. MAR06375
   Na+ [extracellular] + serine [extracellular] → Na+ [cytosol] + serine [cytosol]
   Genes: SLC6A15 or SLC38A1 or SLC38A2 or SLC38A4 or SLC6A19 or SLC6A14
   Evidence: PMID 12845534, 10823827, 11452978, 15632147
   MetaNetX MNXR104346 Closed in the default model.

1302. MAR05770
   Na+ [extracellular] + serine [cytosol] + valine [extracellular] → Na+ [cytosol] + serine [extracellular] + valine [cytosol]
   Genes: SLC7A6
   Evidence: PMID 14770309, 14770310
   MetaNetX MNXR105772 Closed in the default model.

1303. MAR06381
   H+ [cytosol] + Na+ [extracellular] + serine [extracellular] → H+ [extracellular] + Na+ [cytosol] + serine [cytosol]
   Genes: SLC38A5 or SLC38A1 or SLC38A2 or SLC38A4 or SLC6A14
   Evidence: PMID 12845534
   MetaNetX MNXR104346 Closed in the default model.

1304. MAR08687
   cystine [extracellular] + serine [cytosol] → cystine [cytosol] + serine [extracellular]
   Genes: SLC7A9 and SLC7A6 and SLC3A1
   MetaNetX MNXR97039 Closed in the default model.

1305. MAR08735
   H+ [cytosol] + 2 Na+ [extracellular] + serine [extracellular] → H+ [extracellular] + 2 Na+ [cytosol] + serine [cytosol]
   Genes: SLC38A5
   MetaNetX MNXR104353 Closed in the default model.

1306. MAR05114
   serine [cytosol] → serine [mitochondria]
   Genes: SFXN1 or SFXN3
   Evidence: PMID 30442778
   MetaNetX MNXR104354

1307. MAR04468
   serine [cytosol] → serine [peroxisome]
   MetaNetX MNXR104354 Closed in the default model.

1308. MAR09600
   chloride [extracellular] + 2 Na+ [extracellular] + serine [extracellular] → chloride [cytosol] + 2 Na+ [cytosol] + serine [cytosol]
   Genes: SLC6A9 or SLC6A14 Closed in the default model.

1309. Serine Transport by B0At3
   chloride [extracellular] + Na+ [extracellular] + serine [extracellular] → chloride [cytosol] + Na+ [cytosol] + serine [cytosol]
   Genes: CLTRN and SLC6A18 Closed in the default model.

1310. MAR05703
   Na+ [extracellular] + tyrosine [extracellular] + valine [cytosol] → Na+ [cytosol] + tyrosine [cytosol] + valine [extracellular]
   Genes: SLC7A6
   Evidence: PMID 14770309, 14770310
   MetaNetX MNXR105715 Closed in the default model.

1311. MAR05074
   tyrosine [cytosol] → tyrosine [extracellular]
   Genes: (SLC7A8 and SLC3A2) or SLC7A2 or SLC7A5 or SLC16A10 or SLC36A1 or SLC7A1 or SLC43A1 or SLC7A7 or SLC7A3 or SLC43A2
   Evidence: PMID 12930836, 16288981, 911815, 10049700, 10574970, 11389679, 11557028, 11564694, 12824232, 14574404
   MetaNetX MNXR105002 Closed in the default model.

1312. MAR05318
   Na+ [extracellular] + tyrosine [extracellular] → Na+ [cytosol] + tyrosine [cytosol]
   Genes: SLC6A19 or SLC6A14
   MetaNetX MNXR105004 Closed in the default model.

1313. MAR05546
   tyrosine [cytosol] + valine [extracellular] → tyrosine [extracellular] + valine [cytosol]
   Genes: SLC7A5
   Evidence: PMID 14770309, 14770310
   MetaNetX MNXR105577 Closed in the default model.

1314. MAR05697
   Na+ [extracellular] + tryptophan [cytosol] + tyrosine [extracellular] → Na+ [cytosol] + tryptophan [extracellular] + tyrosine [cytosol]
   Genes: SLC7A6
   Evidence: PMID 14770309, 14770310
   MetaNetX MNXR105709 Closed in the default model.

1315. MAR05668
   Na+ [extracellular] + tryptophan [extracellular] + tyrosine [cytosol] → Na+ [cytosol] + tryptophan [cytosol] + tyrosine [extracellular]
   Genes: SLC7A6 or SLC7A5
   Evidence: PMID 14770309, 14770310
   MetaNetX MNXR105680 Closed in the default model.

1316. MAR05529
   tryptophan [cytosol] + valine [extracellular] → tryptophan [extracellular] + valine [cytosol]
   Genes: SLC7A5 or ABCA1
   Evidence: PMID 14770309, 14770310
   MetaNetX MNXR105567 Closed in the default model.

1317. Transport of L-Tryptophan by Atb0 Transporter
   chloride [extracellular] + 2 Na+ [extracellular] + tryptophan [extracellular] → chloride [cytosol] + 2 Na+ [cytosol] + tryptophan [cytosol]
   Genes: SLC6A14
   Evidence: PMID 18195088
   MetaNetX MNXR104942 Closed in the default model.

1318. MAR05772
   Na+ [extracellular] + tryptophan [cytosol] + valine [extracellular] → Na+ [cytosol] + tryptophan [extracellular] + valine [cytosol]
   Genes: SLC7A6
   Evidence: PMID 14770309, 14770310
   MetaNetX MNXR105774 Closed in the default model.

1319. Transport of 3-Hydroxy-L-Kynurenine
   tryptophan [cytosol] + 3-hydroxy-L-kynurenine [extracellular] ⇌ 3-hydroxy-L-kynurenine [cytosol] + tryptophan [extracellular]
   Genes: SLC7A5

1320. Tyrptophan Transport by B0At3
   chloride [extracellular] + Na+ [extracellular] + tryptophan [extracellular] → chloride [cytosol] + Na+ [cytosol] + tryptophan [cytosol]
   Genes: CLTRN and SLC6A18 Closed in the default model.

1321. MAR05787
   Na+ [extracellular] + threonine [extracellular] + tryptophan [cytosol] → Na+ [cytosol] + threonine [cytosol] + tryptophan [extracellular]
   Genes: SLC7A6
   Evidence: PMID 14770309, 14770310
   MetaNetX MNXR105786 Closed in the default model.